One subsystem of 1247414.3 (emmamglass/PATHGENN), a genome-scale metabolic model of Neisseria gonorrhoeae NG-k51.05: 40 reactions and 16 genes.
The model file names no subsystems; reactions are grouped by the subsystem or pathway that their identifiers have in BiGG, VMH, KEGG or MetaCyc, so a group may be only a fragment of its pathway.
Identifiers like nmq:NMBM04240196_0186 are KEGG genes, often of other species, which seem to stand in for this genome's matching genes.

reaction | equation | compartment | EC | gene rule | PMID
Fatty-Acid Synthase | (R)-3-Hydroxyoctanoyl-[acyl-carrier protein] ⇌ (2E)-Octenoyl-[acp] + H2O | cytosol | 2.3.1.85, 2.3.1.86, 4.2.1.58 | nmq:NMBM04240196_0186 | -
Enoyl-[Acyl-Carrier-Protein] Reductase (Nadph) (N-C8:0) | NADPH + H+ + (2E)-Octenoyl-[acp] ⇌ NADP + Octanoyl-ACP | cytosol | 1.3.1.10, 1.3.1.39, 2.3.1.85 | nme:NMB0336 | -
3-oxo-decanoyl-[acyl-carrier protein] synthase | Octanoyl-ACP + Malonyl-acyl-carrierprotein- ⇌ CO2 + 3-oxodecanoyl-acp + ACP | cytosol | 2.3.1.179, 2.3.1.180, 2.3.1.41 | ngo:NGO1763 or dvn:HQ394_00695 or ngk:NGK_1583 | -
(3R)-3-Hydroxydecanoyl-[acyl-carrier-protein]:NADP+ oxidoreductase | NADP + (R)-3-Hydroxydecanoyl-[acyl-carrier protein] ⇌ 3-oxodecanoyl-acp + NADPH + H+ | cytosol | 1.1.1.100, 2.3.1.85, 2.3.1.86 | ngk:NGK_1582 or ngo:NGO2163 or pms:KNP414_06812 | -
3-oxo-hexanoyl-[acyl-carrier protein] synthase | Butyryl-ACP + Malonyl-acyl-carrierprotein- ⇌ CO2 + 3-Oxohexanoyl-[acp] + ACP | cytosol | 2.3.1.179, 2.3.1.180, 2.3.1.41 | ngo:NGO1763 or dvn:HQ394_00695 or ngk:NGK_1583 | -
3-Hydroxyhexanoyl-[Acyl-Carrier Protein] Reductase | NADP + D-3-Hydroxyhexanoyl-[acp] ⇌ 3-Oxohexanoyl-[acp] + NADPH | cytosol | 1.1.1.100, 2.3.1.85, 2.3.1.86 | ngk:NGK_1582 or ngo:NGO2163 or pms:KNP414_06812 | -
3-oxoacyl-[acyl-carrier-protein] synthase | Myristoyl-ACP + Malonyl-acyl-carrierprotein- ⇌ CO2 + 3-oxohexadecanoyl-acp + ACP | cytosol | 2.3.1.179, 2.3.1.180, 2.3.1.41 | ngo:NGO1763 or dvn:HQ394_00695 or ngk:NGK_1583 | -
(3R)-3-Hydroxypalmitoyl-[acyl-carrier-protein]:NADP+ oxidoreductase | NADP + 2 H+ + R-3-hydroxypalmitoyl-acyl-carrierprotein- ⇌ 3-oxohexadecanoyl-acp + NADPH | cytosol | 1.1.1.100, 2.3.1.85, 2.3.1.86 | ngk:NGK_1582 or ngo:NGO2163 or pms:KNP414_06812 | -
Beta-Ketoacyl-Acp Synthetase | Dodecanoyl-ACP + Malonyl-acyl-carrierprotein- ⇌ CO2 + 3-oxotetradecanoyl-acp + ACP | cytosol | 2.3.1.179, 2.3.1.180, 2.3.1.41 | ngo:NGO1763 or dvn:HQ394_00695 or ngk:NGK_1583 | -
3-Oxo-Meristoyl-[Acyl-Carrier Protein] Reductase | NADP + HMA ⇌ 3-oxotetradecanoyl-acp + NADPH | cytosol | 1.1.1.100, 2.3.1.85, 2.3.1.86 | ngk:NGK_1582 or ngo:NGO2163 or pms:KNP414_06812 | -
3-oxo-octanoyl-[acyl-carrier protein] synthase | Hexanoyl-ACP + H+ + Malonyl-acyl-carrierprotein- ⇌ CO2 + 3-oxooctanoyl-acp + ACP | cytosol | 2.3.1.179, 2.3.1.180, 2.3.1.41 | ngo:NGO1763 or dvn:HQ394_00695 or ngk:NGK_1583 | -
(3R)-3-Hydroxyoctanoyl-[acyl-carrier-protein]:NADP+ oxidoreductase | NADP + (R)-3-Hydroxyoctanoyl-[acyl-carrier protein] ⇌ 3-oxooctanoyl-acp + NADPH + H+ | cytosol | 1.1.1.100, 2.3.1.85, 2.3.1.86 | ngk:NGK_1582 or ngo:NGO2163 or pms:KNP414_06812 | -
Acetoacetyl-[Acyl-Carrier Protein] Synthase | Acetyl-ACP + Malonyl-acyl-carrierprotein- ⇌ CO2 + Acetoacetyl-ACP + ACP | cytosol | 2.3.1.179, 2.3.1.180, 2.3.1.41 | ngo:NGO1763 or dvn:HQ394_00695 or ngk:NGK_1583 | -
(3R)-3-Hydroxybutanoyl-[acyl-carrier protein]:NADP+ oxidoreductase | NADP + (R)-3-Hydroxybutanoyl-[acyl-carrier protein] ⇌ Acetoacetyl-ACP + NADPH | cytosol | 1.1.1.100, 2.3.1.85, 2.3.1.86 | ngk:NGK_1582 or ngo:NGO2163 or pms:KNP414_06812 | -
3-oxo-dodecanoyl-[acyl-carrier protein] synthase | Decanoyl-ACP + Malonyl-acyl-carrierprotein- ⇌ CO2 + 3-oxododecanoyl-acp + ACP | cytosol | 2.3.1.179, 2.3.1.180, 2.3.1.41 | ngo:NGO1763 or dvn:HQ394_00695 or ngk:NGK_1583 | -
3-Oxo-Dodecanoyl-[Acyl-Carrier Protein] Reductase | NADP + D-3-Hydroxydodecanoyl-[acp] ⇌ 3-oxododecanoyl-acp + NADPH | cytosol | 1.1.1.100, 2.3.1.85, 2.3.1.86 | ngk:NGK_1582 or ngo:NGO2163 or pms:KNP414_06812 | -
3-Oxoacyl-[Acyl-Carrier-Protein] Synthase Homolog | hexadecanoyl-acp + H+ + Malonyl-acyl-carrierprotein- ⇌ 3-Oxostearoyl-[acp] + CO2 + ACP | cytosol | 2.3.1.-, 2.3.1.179, 2.3.1.41 | ngo:NGO1763 or dvn:HQ394_00695 or ngk:NGK_1583 | -
FabD | H+ + Malonyl-CoA + ACP ⇌ CoA + Malonyl-acyl-carrierprotein- | cytosol | 2.3.1.39, 2.3.1.85, 2.3.1.86 | ngk:NGK_2645 | -
acetyl-CoA:[acyl-carrier-protein] S-acetyltransferase | Acetyl-CoA + ACP ⇌ CoA + Acetyl-ACP | cytosol | 2.3.1.179, 2.3.1.180, 2.3.1.38 | - | -
Trans Oct-2-Enoyl-[Acp] Reductase | NAD + Octanoyl-ACP ⇌ NADH + H+ + (2E)-Octenoyl-[acp] | cytosol | 1.3.1.9, 2.3.1.86 | nme:NMB0336 | -
Fatty-Acid Synthase | D-3-Hydroxyhexanoyl-[acp] ⇌ (2E)-Hexenoyl-[acp] + H2O | cytosol | 2.3.1.85, 2.3.1.86, 4.2.1.58 | nmq:NMBM04240196_0186 | -
Enoyl-[Acyl-Carrier-Protein] Reductase (Nadph) (N-C6:0) | NADPH + H+ + (2E)-Hexenoyl-[acp] ⇌ NADP + Hexanoyl-ACP | cytosol | 1.3.1.10, 1.3.1.39, 2.3.1.85 | nme:NMB0336 | -
Trans Hex-2-Enoyl-[Acp]-Reductase | NAD + Hexanoyl-ACP ⇌ NADH + H+ + (2E)-Hexenoyl-[acp] | cytosol | 1.3.1.9, 2.3.1.86 | nme:NMB0336 | -
Fatty-Acid Synthase | (R)-3-Hydroxydecanoyl-[acyl-carrier protein] ⇌ (2E)-Decenoyl-[acp] + H2O + H+ | cytosol | 2.3.1.85, 2.3.1.86, 4.2.1.58 | nmq:NMBM04240196_0186 | -
2enoyl-acp reductase (c10:0) | NAD + Decanoyl-ACP ⇌ NADH + 2 H+ + (2E)-Decenoyl-[acp] | cytosol | 1.3.1.9, 2.3.1.86 | nme:NMB0336 | -
Enoyl-[Acyl-Carrier-Protein] Reductase (Nadph) (N-C10:0) | NADPH + 2 H+ + (2E)-Decenoyl-[acp] ⇌ NADP + Decanoyl-ACP | cytosol | 1.3.1.10, 2.3.1.85 | nme:NMB0336 | -
Crotonoyl-[Acyl-Carrier-Protein] Hydratase | (R)-3-Hydroxybutanoyl-[acyl-carrier protein] ⇌ But-2-enoyl-[acyl-carrier protein] + H2O | cytosol | 4.2.1.58 | nmq:NMBM04240196_0186 | -
2enoyl-acp reductase (c4:0) | NAD + Butyryl-ACP ⇌ NADH + 2 H+ + But-2-enoyl-[acyl-carrier protein] | cytosol | 1.3.1.9, 2.3.1.86 | nme:NMB0336 | -
Enoyl-[Acyl-Carrier-Protein] Reductase (Nadph) (N-C4:0) | NADPH + 2 H+ + But-2-enoyl-[acyl-carrier protein] ⇌ NADP + Butyryl-ACP | cytosol | 1.3.1.10 | nme:NMB0336 | -
Fatty-Acid Synthase | D-3-Hydroxydodecanoyl-[acp] ⇌ (2E)-Dodecenoyl-[acp] + H2O | cytosol | 2.3.1.85, 2.3.1.86, 4.2.1.58 | nmq:NMBM04240196_0186 | -
Trans Dodec-2-Enoyl-[Acp] Reductase | NAD + Dodecanoyl-ACP ⇌ NADH + 2 H+ + (2E)-Dodecenoyl-[acp] | cytosol | 1.3.1.9, 2.3.1.86 | nme:NMB0336 | -
Enoyl-[Acyl-Carrier-Protein] Reductase (Nadph) (N-C12:0) | NADPH + 2 H+ + (2E)-Dodecenoyl-[acp] ⇌ NADP + Dodecanoyl-ACP | cytosol | 1.3.1.10, 1.3.1.39, 2.3.1.85 | nme:NMB0336 | -
Fatty-Acid Synthase | HMA ⇌ (2E)-Tetradecenoyl-[acp] + H2O | cytosol | 2.3.1.85, 2.3.1.86, 4.2.1.59 | nmq:NMBM04240196_0186 | -
C-acyltransferase(decarboxylating, oxoacyl- and enoyl-reducing) | NAD + Myristoyl-ACP ⇌ NADH + 2 H+ + (2E)-Tetradecenoyl-[acp] | cytosol | 1.3.1.9, 2.3.1.86 | nme:NMB0336 | -
C-acyltransferase(decarboxylating, oxoacyl- and enoyl-reducing and | NADP + Myristoyl-ACP ⇌ NADPH + 2 H+ + (2E)-Tetradecenoyl-[acp] | cytosol | 1.3.1.10, 2.3.1.85 | nme:NMB0336 | -
Fatty-Acid Synthase | R-3-hydroxypalmitoyl-acyl-carrierprotein- + 2 H+ ⇌ (2E)-Hexadecenoyl-[acp] + H2O | cytosol | 2.3.1.85, 2.3.1.86, 4.2.1.61 | nmq:NMBM04240196_0186 | -
Hexadecanoyl-[Acyl-Carrier Protein:Malonyl-Coa | NADPH + H+ + (2E)-Hexadecenoyl-[acp] ⇌ NADP + hexadecanoyl-acp | cytosol | 1.3.1.10, 2.3.1.85 | nme:NMB0336 | -
2enoyl-acp reductase (c16:0) | NAD + hexadecanoyl-acp ⇌ NADH + H+ + (2E)-Hexadecenoyl-[acp] | cytosol | 1.3.1.9, 2.3.1.86 | nme:NMB0336 | -
Acyl-Coenzyme A Ligase | Palmitate + ATP + CoA → Palmitoyl-CoA + PPi + AMP + H+ | cytosol | 6.2.1.3 | bgm:CAL15_20670 or ngk:NGK_0299 or ngk:NGK_1402 | -
ACCOACr | Acetyl-CoA + ATP + H2CO3 → Malonyl-CoA + ADP + Phosphate + H+ | cytosol | 6.4.1.2 | ngo:NGO0045 or ngk:NGK_0384 or ngk:NGK_0989 or ngk:NGK_0056 | -

Genes: nmq:NMBM04240196_0186, bgm:CAL15_20670, ngk:NGK_0299, ngk:NGK_1402, ngo:NGO0045, ngk:NGK_0384, ngk:NGK_0989, ngk:NGK_0056, ngk:NGK_1582, ngo:NGO2163, pms:KNP414_06812, ngo:NGO1763, dvn:HQ394_00695, ngk:NGK_1583, nme:NMB0336, ngk:NGK_2645

Subsystem: Fatty acid biosynthesis